One subsystem of Path2Models BMID000000140856, a genome-scale metabolic model of Shewanella baltica (strain OS195): 4 reactions and 2 genes.
The model assigns no subsystems; reactions are grouped by the KEGG pathway of their KEGG reaction, so a group may be only a fragment of its pathway. Arrows are two-way because the pipeline did not curate directions.

- 2 5'-deoxyadenosine + 2 L-methionine zwitterion + a [lipoyl-carrier protein] N6-lipoyl-L-lysine <=> 2 S-adenosyl-L-methionine + Protein N6-(octanoyl)lysine + 2 a sulfur acceptor in the intracellular. protein N6-(octanoyl)lysine:sulfur sulfurtransferase (EC 2.8.1.8), encoded by Sbal195_3460.
- apoprotein + octanoyl-[acyl-carrier protein] <=> Protein N6-(octanoyl)lysine + holo-[acyl-carrier protein] in the intracellular. octanoyl-[acp]:protein N6-octanoyltransferase (EC 2.3.1.181), encoded by Sbal195_3459.
- holo-[acyl-carrier protein] + a [lipoyl-carrier protein] N6-lipoyl-L-lysine <=> Lipoyl-[acp] + apoprotein in the intracellular. lipoyl-[acp]:protein N6-lipoyltransferase (EC 2.3.1.181), encoded by Sbal195_3459.
- 2 5'-deoxyadenosine + 2 L-methionine zwitterion + Lipoyl-[acp] <=> 2 S-adenosyl-L-methionine + 2 a sulfur acceptor + octanoyl-[acyl-carrier protein] in the intracellular. octanoyl-[acp]:sulfur sulfurtransferase (EC 2.8.1.8), encoded by Sbal195_3460.

Genes: Sbal195_3460, Sbal195_3459

Subsystem: Lipoic acid metabolism